One subsystem of EMBL GEMs Acinetobacter guillouiae NIPH 991, a genome-scale metabolic model of Acinetobacter guillouiae NIPH 991: 7 reactions and 1 gene.
The model file names no subsystems; reactions are grouped by the subsystem or pathway that their identifiers have in BiGG, VMH, KEGG or MetaCyc, so a group may be only a fragment of its pathway.

1. FMN dependent monooxygenase  ethanesulfonate
   O2 + Ethanesulfonate + Flavin mononucleotide reduced => Acetaldehyde + FMN + H+ + H2O + Sulfite  (cytosol)
   Genes: WP_004823601.1

2. FmnRD dependent monooxygenase  methanesulfonate
   Methanesulfonate + O2 + Flavin mononucleotide reduced => Formaldehyde + FMN + H+ + H2O + Sulfite  (cytosol)
   Genes: WP_004823601.1

3. FMN dependent monooxygenase  butanesulfonate
   O2 + Butanesulfonate + Flavin mononucleotide reduced => Butanal + FMN + H+ + H2O + Sulfite  (cytosol)
   Genes: WP_004823601.1

4. FMN dependent monooxygenase  hexanesulfonate
   O2 + Flavin mononucleotide reduced + Hexanesulfonate => FMN + H+ + H2O + Sulfite + Hexanal  (cytosol)
   Genes: WP_004823601.1

5. FMN dependent monooxygenase  taurine
   O2 + Taurine + Flavin mononucleotide reduced => FMN + H+ + H2O + Sulfite + Aminoacetaldehyde  (cytosol)
   Genes: WP_004823601.1

6. FMN dependent monooxygenase  sulfoacetate
   O2 + Flavin mononucleotide reduced + Sulfoacetate => FMN + Glyoxylate + H+ + H2O + Sulfite  (cytosol)
   Genes: WP_004823601.1

7. FMN dependent monooxygenase  isethionate
   O2 + Flavin mononucleotide reduced + Isethionate => FMN + Glycolaldehyde + H+ + H2O + Sulfite  (cytosol)
   Genes: WP_004823601.1

Subsystem: Phosphate and sulfur